Sulfur cycle - Frankia alni
KEGG pathway fal01320
Organism: Frankia alni (Prokaryotes > Bacteria > Actinomycetota > Frankia)
Projected from a reference pathway through KEGG orthologs, so not all of it need apply to this organism.
Class: Pathway map

[Assimilatory sulfate reduction, sulfate => H2S (module M00176, partly present)]
1. Sulfate => Adenylyl sulfate. ATP + Sulfate <=> Diphosphate + Adenylyl sulfate (R00529, EC 2.7.7.4). Catalysed by sulfate adenylyltransferase subunit 1: cysN (FRAAL2109); sulfate adenylyltransferase subunit 2: cysD (FRAAL2108); sulfate adenylyltransferase: cysC (FRAAL2106).
2. Adenylyl sulfate => 3'-Phosphoadenylyl sulfate. Reaction R00509. No gene is listed for this step.
3. 3'-Phosphoadenylyl sulfate => Sulfite. Thioredoxin + 3'-Phosphoadenylyl sulfate <=> Thioredoxin disulfide + Sulfite + Adenosine 3',5'-bisphosphate (R02021, EC 1.8.4.8). Catalysed by phosphoadenosine phosphosulfate reductase: cysH (FRAAL1019).
4. Sulfite => Hydrogen sulfide. Hydrogen sulfide + 3 NADP+ + 3 H2O <=> Sulfite + 3 NADPH + 3 H+ (R00858, EC 1.8.1.2). Catalysed by sulfite reductase (NADPH) flavoprotein alpha-component: narB (FRAAL5324). Alternatively: Hydrogen sulfide + 6 Oxidized ferredoxin + 3 H2O <=> Sulfite + 6 Reduced ferredoxin + 6 H+ (R00859, EC 1.8.7.1). Catalysed by sulfite reductase (ferredoxin): FRAAL1017.

[Further reactions]
- Hydrogen sulfide => L-Cysteine. O-Acetyl-L-serine + Hydrogen sulfide <=> L-Cysteine + Acetate (R00897, EC 2.5.1.47). Catalysed by cysteine synthase: FRAAL3176, cysK (FRAAL3350).

[Modules complete in this genome]
- Cysteine biosynthesis, serine => cysteine (M00021)
